Pathway: Vitamin B6 metabolism - Xanthomonas citri pv. citri UI7
KEGG pathway xcu00750
Organism: Xanthomonas citri pv. citri UI7 (Prokaryotes > Bacteria > other Gammaproteobacteria > Xanthomonas)
Genes are placed on KEGG's reference pathway by orthology. The organism may not use every step.
Class: Metabolism > Metabolism of cofactors and vitamins

Pyridoxal phosphate biosynthesis, erythrose-4P => pyridoxal-P (module M00124, partly present)
1) D-Erythrose 4-phosphate <=> 4-Phospho-D-erythronate. Reaction R01825. No gene is listed for this step.
2) 4-Phospho-D-erythronate <=> 2-Oxo-3-hydroxy-4-phosphobutanoate. Reaction R04210. No gene is listed for this step.
3) 2-Oxo-3-hydroxy-4-phosphobutanoate <=> O-Phospho-4-hydroxy-L-threonine. O-Phospho-4-hydroxy-L-threonine + 2-Oxoglutarate <=> 2-Oxo-3-hydroxy-4-phosphobutanoate + L-Glutamate (R05085, EC 2.6.1.52). Catalysed by phosphoserine aminotransferase: J159_01797.
4) O-Phospho-4-hydroxy-L-threonine => 2-Amino-3-oxo-4-phosphonooxybutyrate. O-Phospho-4-hydroxy-L-threonine + NAD+ <=> 2-Amino-3-oxo-4-phosphonooxybutyrate + NADH + H+ (R05681, EC 1.1.1.262). Catalysed by 4-hydroxythreonine-4-phosphate dehydrogenase: J159_00988.
5) 2-Amino-3-oxo-4-phosphonooxybutyrate => 3-Amino-2-oxopropyl phosphate. 2-Amino-3-oxo-4-phosphonooxybutyrate <=> 3-Amino-2-oxopropyl phosphate + CO2 (R07406, EC 1.1.1.262). Catalysed by 4-hydroxythreonine-4-phosphate dehydrogenase: J159_00988.
6) 3-Amino-2-oxopropyl phosphate => Pyridoxine phosphate. 3-Amino-2-oxopropyl phosphate + 1-Deoxy-D-xylulose 5-phosphate <=> Pyridoxine phosphate + Orthophosphate + 2 H2O (R05838, EC 2.6.99.2). Catalysed by pyridoxine 5-phosphate synthase: J159_00123.
7) Pyridoxine phosphate => Pyridoxal phosphate. Pyridoxine phosphate + Oxygen <=> Hydrogen peroxide + Pyridoxal phosphate (R00278, EC 1.4.3.5). Catalysed by pyridoxamine 5'-phosphate oxidase: J159_03170.

Further reactions
- O-Phospho-4-hydroxy-L-threonine => 4-Hydroxy-L-threonine. O-Phospho-4-hydroxy-L-threonine + H2O <=> 4-Hydroxy-L-threonine + Orthophosphate (R05086, EC 4.2.3.1). Catalysed by threonine synthase: J159_01967.
- Pyridoxal => Pyridoxal phosphate. ATP + Pyridoxal <=> ADP + Pyridoxal phosphate (R00174, EC 2.7.1.35). Catalysed by pyridoxine kinase: J159_01671.
- Pyridoxine <=> Pyridoxal. Pyridoxine + Oxygen <=> Pyridoxal + Hydrogen peroxide (R01711, EC 1.4.3.5). Catalysed by pyridoxamine 5'-phosphate oxidase: J159_03170.
- Pyridoxine => Pyridoxine phosphate. ATP + Pyridoxine <=> ADP + Pyridoxine phosphate (R01909, EC 2.7.1.35). Catalysed by pyridoxine kinase: J159_01671.
- Pyridoxamine phosphate => Pyridoxal phosphate. Pyridoxamine phosphate + H2O + Oxygen <=> Pyridoxal phosphate + Ammonia + Hydrogen peroxide (R00277, EC 1.4.3.5). Catalysed by pyridoxamine 5'-phosphate oxidase: J159_03170.
- Pyridoxamine <=> Pyridoxal. Pyridoxamine + H2O + Oxygen <=> Pyridoxal + Ammonia + Hydrogen peroxide (R01710, EC 1.4.3.5). Catalysed by pyridoxamine 5'-phosphate oxidase: J159_03170.
- Pyridoxamine => Pyridoxamine phosphate. ATP + Pyridoxamine <=> ADP + Pyridoxamine phosphate (R02493, EC 2.7.1.35). Catalysed by pyridoxine kinase: J159_01671.
